Folate biosynthesis in Paraglaciecola psychrophila 170
Subsystem of KBase model GCF_000347635.1, a genome-scale metabolic model of Paraglaciecola psychrophila 170. It holds 13 reactions and 18 genes.
The model file names no subsystems; reactions are grouped by the subsystem or pathway that their identifiers have in BiGG, VMH, KEGG or MetaCyc, so a group may be only a fragment of its pathway.

1. chorismate:L-glutamine aminotransferase (rxn01257_c0), EC 2.6.1.85
   L-Glutamine + Chorismate <=> L-Glutamate + ADC  (cytosol)
   Genes: C427_RS21315 or C427_RS16795 or C427_RS13675
   KEGG R01716

2. 7,8-dihydropteroate:L-glutamate ligase (ADP-forming) (rxn01603_c0), EC 6.3.2.12, 6.3.2.17
   ATP + L-Glutamate + Dihydropteroate => ADP + Phosphate + H+ + Dihydrofolate  (cytosol)
   Genes: C427_RS13925
   KEGG R02237

3. Tetrahydrofolate:L-glutamate gamma-ligase (ADP-forming) (rxn00689_c0), EC 6.3.2.17
   ATP + L-Glutamate + Tetrahydrofolate => ADP + Phosphate + H+ + THF-L-glutamate  (cytosol)
   Genes: C427_RS13925
   KEGG R00942

4. 4-amino-4-deoxychorismate pyruvate-lyase (rxn03841_c0), EC 4.1.3.38
   ADC => Pyruvate + H+ + ABEE  (cytosol)
   Genes: C427_RS11600
   KEGG R05553

5. 2-amino-4-hydroxy-6-hydroxymethyl-7,8-dihydropteridine-diphosphate:4-aminobenzoate 2-amino-4-hydroxydihydropteridine-6-methenyltransferase (rxn02201_c0), EC 2.5.1.15
   ABEE + 2-Amino-4-hydroxy-6-hydroxymethyl-7-8-dihydropteridinediphosphate => PPi + H+ + Dihydropteroate  (cytosol)
   Genes: C427_RS14475
   KEGG R03067

6. 2-amino-4-hydroxy-6-hydroxymethyl-7,8-dihydropteridine:4-aminobenzoate 2-amino-4-hydroxydihydropteridine-6-methenyltransferase (rxn02200_c0), EC 2.5.1.15
   ABEE + 6-hydroxymethyl dihydropterin <=> H2O + Dihydropteroate  (cytosol)
   Genes: C427_RS14475
   KEGG R03066

7. GTP 8,9-hydrolase (rxn00302_c0), EC 3.5.4.16
   H2O + GTP => Formamidopyrimidine nucleoside triphosphate  (cytosol)
   Genes: C427_RS21370 or C427_RS09280
   KEGG R00428

8. formamidopyrimidine nucleoside triphosphate amidohydrolase (rxn03419_c0), EC 3.5.4.16
   H2O + Formamidopyrimidine nucleoside triphosphate <=> Formate + H+ + 2,5-Diaminopyrimidine nucleoside triphosphate  (cytosol)
   Genes: C427_RS21370 or C427_RS09280
   KEGG R05046

9. 2,5-Diaminopyrimidine nucleoside triphosphate mutase (rxn03421_c0), EC 3.5.4.16
   2,5-Diaminopyrimidine nucleoside triphosphate <=> 2,5-Diamino-6-(5'-triphosphoryl-3',4'-trihydroxy-2'-oxopentyl)- amino-4-oxopyrimidine  (cytosol)
   Genes: C427_RS21370 or C427_RS09280
   KEGG R05048

10. 2-Amino-4-hydroxy-6-(erythro-1,2,3-trihydroxypropyl) dihydropteridine triphosphate hydrolase (rxn03174_c0), EC 3.5.4.16
   2,5-Diamino-6-(5'-triphosphoryl-3',4'-trihydroxy-2'-oxopentyl)- amino-4-oxopyrimidine => H2O + 7,8-Dihydroneopterin 3'-triphosphate  (cytosol)
   Genes: C427_RS21370 or C427_RS09280
   KEGG R04639

11. 2-Amino-4-hydroxy-6-(erythro-1,2,3-trihydroxypropyl) dihydropteridine triphosphate phosphohydrolase (alkaline optimum) (rxn03167_c0), EC 3.1.3.1
   3 H2O + 7,8-Dihydroneopterin 3'-triphosphate => 3 Phosphate + 3 H+ + Dihydroneopterin  (cytosol)
   Genes: C427_RS18470 and C427_RS17560 and C427_RS04965 and C427_RS08400 and C427_RS21520 and C427_RS23270 and C427_RS20795
   KEGG R04620

12. 2-amino-4-hydroxy-6-(D-erythro-1,2,3-trihydroxypropyl)-7,8-dihydropteridine glycolaldehyde-lyase (rxn02504_c0), EC 4.1.2.25
   Dihydroneopterin <=> Glycolaldehyde + 6-hydroxymethyl dihydropterin  (cytosol)
   Genes: C427_RS04160
   KEGG R03504

13. ATP:2-amino-4-hydroxy-6-hydroxymethyl-7,8-dihydropteridine 6'-pyrophosphotransferase (rxn02503_c0), EC 2.7.6.3
   ATP + 6-hydroxymethyl dihydropterin <=> AMP + H+ + 2-Amino-4-hydroxy-6-hydroxymethyl-7-8-dihydropteridinediphosphate  (cytosol)
   Genes: C427_RS02215 and C427_RS04165
   KEGG R03503